837.83 (emmamglass/PATHGENN): Transport
Organism: Porphyromonas gingivalis
31 reactions.
The model file names no subsystems; reactions are grouped by the subsystem or pathway that their identifiers have in BiGG, VMH, KEGG or MetaCyc, so a group may be only a fragment of its pathway.

reaction | equation | compartment | EC | gene rule | PMID
cobalt (Co+2) transport via diffusion (extracellular to periplasm) | Co2+ [extracellular] => Co2+ [cytosol] | several | - | - | -
L-lysine transport via diffusion (extracellular to periplasm) | L-Lysine [extracellular] => L-Lysine [cytosol] | several | - | - | -
L-histidine transport via diffusion (extracellular to periplasm) | L-Histidine [extracellular] => L-Histidine [cytosol] | several | - | - | -
Folate Transport (Plasma Membrane) | Folate [extracellular] => Folate [cytosol] | several | - | - | -
Potassium uptake | K+ [extracellular] => K+ [cytosol] | several | 1.A.1.-.- | - | -
chloride (Cl-1) transport via diffusion (extracellular to periplasm) | Cl- [extracellular] => Cl- [cytosol] | several | - | - | -
Pantothenate transport via diffusion (extracellular to periplasm) | PAN [extracellular] => PAN [cytosol] | several | - | - | -
L-tyrosine transport via diffusion (extracellular to periplasm) | L-Tyrosine [extracellular] => L-Tyrosine [cytosol] | several | - | - | -
Riboflavin permease | Riboflavin [extracellular] => Riboflavin [cytosol] | several | - | - | -
Trans-Rxnbwi-115362.Ce.Maizeexp.Val_Val | L-Valine [extracellular] => L-Valine [cytosol] | several | - | - | -
L-arginine transport via diffusion (extracellular to periplasm) | L-Arginine [extracellular] => L-Arginine [cytosol] | several | - | - | -
manganese transport in via permease (no H+) | Mn2+ [extracellular] => Mn2+ [cytosol] | several | - | - | -
magnesium transport in/out via permease (no H+) | Mg [extracellular] => Mg [cytosol] | several | 1.A.35.-.- | - | -
L-cysteine transport via diffusion (extracellular to periplasm) | L-Cysteine [extracellular] => L-Cysteine [cytosol] | several | - | - | -
tryptophan uptake | L-Tryptophan [extracellular] => L-Tryptophan [cytosol] | several | - | - | -
L-isoleucine transport via diffusion (extracellular to periplasm) | L-Isoleucine [extracellular] => L-Isoleucine [cytosol] | several | - | - | -
L-leucine transport via diffusion (extracellular to periplasm) | L-Leucine [extracellular] => L-Leucine [cytosol] | several | - | - | -
phosphate transport via diffusion (extracellular to periplasm) | Phosphate [extracellular] => Phosphate [cytosol] | several | - | - | -
L-threonine transport via diffusion (extracellular to periplasm) | L-Threonine [extracellular] => L-Threonine [cytosol] | several | - | - | -
Vitamin B6 Transport (Plasma Membrane) | Pyridoxol [extracellular] => Pyridoxol [cytosol] | several | - | - | -
Nicotinamide Transport | Nicotinamide [extracellular] => Nicotinamide [cytosol] | several | - | - | -
calcium (Ca+2) transport via diffusion (extracellular to periplasm) | Ca2+ [extracellular] => Ca2+ [cytosol] | several | - | - | -
TRANS-RXN0-240.cp | BIOT [extracellular] => BIOT [cytosol] | several | - | - | -
- | L-Glutamate [extracellular] + L-Proline [extracellular] => L-Glutamate [cytosol] + L-Proline [cytosol] | several | - | - | -
L-methionine transport via diffusion (extracellular to periplasm) | L-Methionine [extracellular] => L-Methionine [cytosol] | several | - | - | -
L-serine via sodium symport (periplasm) | L-Serine [extracellular] + Na+ [extracellular] => L-Serine [cytosol] + Na+ [cytosol] | several | - | - | -
Nonpolar-Amino-Acid-Transporting Atpase | H2O [extracellular] + ATP [cytosol] + L-Phenylalanine [extracellular] => ADP [cytosol] + Phosphate [cytosol] + L-Phenylalanine [cytosol] + H+ [cytosol] | several | 3.6.3.22 | - | -
L-asparagine transport via ABC system (periplasm) | H2O [extracellular] + ATP [cytosol] + L-Asparagine [extracellular] => ADP [cytosol] + Phosphate [cytosol] + H+ [cytosol] + L-Asparagine [cytosol] | several | 3.6.3.21 | - | -
glucose transport via diffusion (extracellular to periplasm) | D-Glucose [extracellular] => D-Glucose [cytosol] | several | - | - | -
Trans-Rxnbwi-115362.Ce.Maizeexp.Gly_Gly | Glycine [extracellular] => Glycine [cytosol] | several | - | - | -
Atp Phosphohydrolase (Polar-Amino-Acid-Importing) | L-Glutamine [extracellular] + H2O [extracellular] + ATP [cytosol] => ADP [cytosol] + Phosphate [cytosol] + L-Glutamine [cytosol] + H+ [cytosol] | several | 3.6.3.21, 7.4.2.1 | - | -